EMBL GEMs Enterococcus cecorum SA3: Transport
Organism: Enterococcus cecorum SA3
90 reactions and 82 genes.
The model file names no subsystems; reactions are grouped by the subsystem or pathway that their identifiers have in BiGG, VMH, KEGG or MetaCyc, so a group may be only a fragment of its pathway.

1. 2  hydroxymethyl phenol transport inout via proton symport (2HXMPt6)
   H+ [extracellular space] + 2 Hydroxymethyl phenol [extracellular space] <-> H+ [cytosol] + 2 Hydroxymethyl phenol [cytosol]

2. 2 Phosphoglycolate transport inout via proton symport (2PGLYCt6)
   H+ [extracellular space] + 2-Phosphoglycolate [extracellular space] <-> 2-Phosphoglycolate [cytosol] + H+ [cytosol]

3. 5 Methylthio D ribose transport inout via proton symport (5MTRt2)
   5-Methylthio-D-ribose [extracellular space] + H+ [extracellular space] <-> 5-Methylthio-D-ribose [cytosol] + H+ [cytosol]

4. L arabinitol transport via passive diffusion (ABTt_1)
   L Arabinitol [extracellular space] <-> L Arabinitol [cytosol]

5. 4 aminobenzoate extracellular to cytosol (ABZtex)
   4-Aminobenzoate [extracellular space] <-> 4-Aminobenzoate [cytosol]

6. Agmatine/putrescine antiporter (periplasm) (AGMPTRCtpp)
   Putrescine [cytosol] + Agmatine [periplasm] <-> Agmatine [cytosol] + Putrescine [periplasm]
   Genes: WP_047242067.1

7. L-alanine transport via ABC system (ALAabc)
   ATP [cytosol] + H2O [cytosol] + L-Alanine [extracellular space] -> ADP [cytosol] + L-Alanine [cytosol] + H+ [cytosol] + Phosphate [cytosol]
   Genes: DQL78_RS04140 and WP_047241774.1 and WP_047241775.1 and WP_047241776.1 and WP_047241777.1

8. L-arabinose transport via proton symport (ARBt2r)
   L-Arabinose [extracellular space] + H+ [extracellular space] <-> L-Arabinose [cytosol] + H+ [cytosol]
   Genes: WP_047338802.1

9. Arbutin transport via PEPPyr PTS (ARBTpts)
   Phosphoenolpyruvate [cytosol] + Arbutin [extracellular space] -> Arbutin 6-phosphate [cytosol] + Pyruvate [cytosol]
   Genes: DQL78_RS08495 and DQL78_RS07060 and WP_060470525.1

10. Calcium efflux  via ABC system (CA2abc1), EC 3.6.3, 3.6.3.8
   ATP [cytosol] + Calcium [cytosol] + H2O [cytosol] -> ADP [cytosol] + H+ [cytosol] + Phosphate [cytosol] + Calcium [extracellular space]
   Genes: WP_060470714.1

11. Cadmium transport out via ABC system (CD2abc1), EC 3.6.3.46
   ATP [cytosol] + Cadmium [cytosol] + H2O [cytosol] -> ADP [cytosol] + H+ [cytosol] + Phosphate [cytosol] + Cadmium [extracellular space]
   Genes: WP_047334969.1 or WP_060470470.1

12. Cellobiose transport via PEP:Pyr PTS (CELLBpts_1)
   Phosphoenolpyruvate [cytosol] + Cellobiose [extracellular space] -> Pyruvate [periplasm] + 6pgg c [cytosol]
   Genes: WP_047334545.1

13. Choline transport via ABC system (CHLabc)
   ATP [cytosol] + H2O [cytosol] + Choline [extracellular space] -> ADP [cytosol] + Choline [cytosol] + H+ [cytosol] + Phosphate [cytosol]
   Genes: DQL78_RS10190 and DQL78_RS10185

14. Cobalt transport via ABC system (COabc)
   ATP [cytosol] + H2O [cytosol] + Co2+ [extracellular space] -> ADP [cytosol] + Co2+ [cytosol] + H+ [cytosol] + Phosphate [cytosol]
   Genes: WP_016250318.1 and WP_047242114.1 and WP_060470861.1

15. COAt
   Coenzyme A [extracellular space] <-> Coenzyme A [cytosol]

16. Cytidine transport in via proton symport (CYTDt2)
   Cytidine [extracellular space] + H+ [extracellular space] -> Cytidine [cytosol] + H+ [cytosol]
   Genes: DQL78_RS09480

17. D-alanine transport via proton symport (DALAt2r)
   D-Alanine [extracellular space] + H+ [extracellular space] <-> D-Alanine [cytosol] + H+ [cytosol]
   Genes: DQL78_RS09455

18. Dodecanoate transport via proton symport (DDCAt2pp)
   Dodecanoate (n-C12:0) [periplasm] + H+ [periplasm] -> Dodecanoate (n-C12:0) [cytosol] + H+ [cytosol]

19. Dextrin transport in via proton symport (DEXTRINt2)
   H+ [extracellular space] + Dextrin [extracellular space] -> H+ [cytosol] + Dextrin [cytosol]

20. Dipeptide transport via ABC system  cgly (DIPEPabc15)
   ATP [cytosol] + H2O [cytosol] + Cys-Gly [extracellular space] -> ADP [cytosol] + Cys-Gly [cytosol] + H+ [cytosol] + Phosphate [cytosol]
   Genes: DQL78_RS09300 and opp3b and DQL78_RS09275 and WP_047242749.1

21. D-serine transport via proton symport (DSERt2)
   H+ [extracellular space] + D-Serine [extracellular space] <-> H+ [cytosol] + D-Serine [cytosol]
   Genes: DQL78_RS09455

22. Ethanol transport out via proton antiport (ETOHt3)
   Ethanol [cytosol] + H+ [extracellular space] -> H+ [cytosol] + Ethanol [extracellular space]

23. Iron (II) transport via ABC system (FE2abc)
   ATP [cytosol] + H2O [cytosol] + Fe2+ [extracellular space] -> ADP [cytosol] + Fe2+ [cytosol] + H+ [cytosol] + Phosphate [cytosol]
   Genes: ychF or era or (feoB and WP_047241820.1)

24. Ferric iron uptake, plasma membrane (FE3t)
   Fe3+ [extracellular space] -> Fe3+ [cytosol]

25. Folate transport via proton simport (FOLt)
   H+ [extracellular space] + Folate [extracellular space] <-> H+ [cytosol] + Folate [cytosol]

26. D-fructose transport via PEP:Pyr PTS (FRUpts)
   Phosphoenolpyruvate [cytosol] + D-Fructose [extracellular space] -> D-Fructose 1-phosphate [cytosol] + Pyruvate [cytosol]
   Genes: WP_060470347.1 or (DQL78_RS07060 and WP_060470347.1 and WP_060470525.1) or (DQL78_RS08685 and DQL78_RS01965 and DQL78_RS01970 and WP_016251434.1 and DQL78_RS07060 and WP_060470525.1)

27. D-fructose transport in via proton symport (periplasm) (FRUt3)
   D-Fructose [periplasm] + H+ [periplasm] -> D-Fructose [cytosol] + H+ [cytosol]

28. Glucose 1 phosphate transport via phosphate antiport (G1Pt6_2)
   2 Phosphate [cytosol] + D-Glucose 1-phosphate [extracellular space] -> D-Glucose 1-phosphate [cytosol] + 2 Phosphate [extracellular space]

29. D-galacturonate transport via proton symport, reversible (GALURt2r)
   D-Galacturonate [extracellular space] + H+ [extracellular space] <-> D-Galacturonate [cytosol] + H+ [cytosol]

30. D gluconate transport via proton symport (GLCNt2ir)
   H+ [extracellular space] + D Gluconate [extracellular space] -> H+ [cytosol] + D Gluconate [cytosol]

31. D-gluconate transport via proton symport, reversible (GLCNt2r)
   D-Gluconate [extracellular space] + H+ [extracellular space] <-> D-Gluconate [cytosol] + H+ [cytosol]

32. D-glucose transport via PEP:Pyr PTS (GLCpts)
   Phosphoenolpyruvate [cytosol] + D-Glucose [extracellular space] -> D-Glucose 6-phosphate [cytosol] + Pyruvate [cytosol]
   Genes: DQL78_RS07060 and WP_060470525.1 and WP_060470578.1

33. D-glucuronate transport via proton symport, reversible (GLCURt2r)
   D-Glucuronate [extracellular space] + H+ [extracellular space] <-> D-Glucuronate [cytosol] + H+ [cytosol]

34. L-glutamate transport via ABC system (GLUabc), EC 3.6.3.21
   ATP [cytosol] + H2O [cytosol] + L-Glutamate [extracellular space] -> ADP [cytosol] + L-Glutamate [cytosol] + H+ [cytosol] + Phosphate [cytosol]
   Genes: WP_047242210.1 and WP_047334433.1

35. Na+/glutamate symport (GLUt4)
   L-Glutamate [extracellular space] + Sodium [extracellular space] -> L-Glutamate [cytosol] + Sodium [cytosol]
   Genes: WP_060470468.1

36. Glycine betaine transport via ABC system (GLYBabc)
   ATP [cytosol] + H2O [cytosol] + Glycine betaine [extracellular space] -> ADP [cytosol] + Glycine betaine [cytosol] + H+ [cytosol] + Phosphate [cytosol]
   Genes: DQL78_RS10190 and DQL78_RS10185

37. Glycine betaine transport via proton symport, reversible (GLYBt2r)
   Glycine betaine [extracellular space] + H+ [extracellular space] <-> Glycine betaine [cytosol] + H+ [cytosol]

38. Sn-Glycerol 3-phosphate transport via ABC system (GLYC3Pabc), EC 3.6.3.20
   ATP [cytosol] + H2O [cytosol] + Glycerol 3-phosphate [extracellular space] -> ADP [cytosol] + Glycerol 3-phosphate [cytosol] + H+ [cytosol] + Phosphate [cytosol]
   Genes: (DQL78_RS08510 and WP_060470632.1 and WP_060470744.1) or (DQL78_RS09375 and WP_047242727.1 and WP_060470750.1 and WP_060470751.1)

39. Glycogen transport in (GLYCOGENt)
   Glycogen [extracellular space] -> Glycogen [cytosol]

40. Hexadecanoate transport via proton symport (HDCAt2pp)
   H+ [periplasm] + Hexadecanoate (n-C16:0) [periplasm] -> H+ [cytosol] + Hexadecanoate (n-C16:0) [cytosol]
   Genes: WP_047242212.1

41. L histidine reversible transport via proton symport (HISt2r)
   H+ [extracellular space] + L-Histidine [extracellular space] <-> H+ [cytosol] + L-Histidine [cytosol]
   Genes: WP_060470379.1

42. Ydroxyphenylacetate transport in via proton symporter (HPACt2r)
   H+ [extracellular space] + 4-Hydroxyphenylacetate [extracellular space] <-> H+ [cytosol] + 4-Hydroxyphenylacetate [cytosol]

43. Hydroquinone transport inout via proton symport (HQNt6)
   H+ [extracellular space] + Hydroquinone [extracellular space] <-> H+ [cytosol] + Hydroquinone [cytosol]

44. Indoleacetaldehyde transport  extracellular (ID3ACALDt)
   Indole 3 acetaldehyde [cytosol] <-> Indole 3 acetaldehyde [extracellular space]

45. L-isoleucine transport via ABC system (ILEabc)
   ATP [cytosol] + H2O [cytosol] + L-Isoleucine [extracellular space] -> ADP [cytosol] + H+ [cytosol] + L-Isoleucine [cytosol] + Phosphate [cytosol]
   Genes: DQL78_RS04140 and WP_047241774.1 and WP_047241775.1 and WP_047241776.1 and WP_047241777.1

46. L isoleucine reversible transport via proton symport (ILEt2r)
   H+ [extracellular space] + L-Isoleucine [extracellular space] <-> H+ [cytosol] + L-Isoleucine [cytosol]
   Genes: WP_047242211.1 or WP_080961474.1

47. Lactose transport via PEP:Pyr PTS (LACpts)
   Phosphoenolpyruvate [cytosol] + Lactose [extracellular space] -> Pyruvate [cytosol] + Lactose-6-phosphate [cytosol]
   Genes: DQL78_RS01100 and WP_060470845.1

48. L-leucine transport via ABC system (LEUabc)
   ATP [cytosol] + H2O [cytosol] + L-Leucine [extracellular space] -> ADP [cytosol] + H+ [cytosol] + L-Leucine [cytosol] + Phosphate [cytosol]
   Genes: DQL78_RS04140 and WP_047241774.1 and WP_047241775.1 and WP_047241776.1 and WP_047241777.1

49. L leucine reversible transport via proton symport (LEUt2r)
   H+ [extracellular space] + L-Leucine [extracellular space] <-> H+ [cytosol] + L-Leucine [cytosol]
   Genes: WP_047242211.1 or WP_080961474.1

50. Malate HNa lactate antiporter (MALt10)
   L-Lactate [cytosol] + Sodium [cytosol] + 2 H+ [extracellular space] + L-Malate [extracellular space] -> 2 H+ [cytosol] + L-Malate [cytosol] + L-Lactate [extracellular space] + Sodium [extracellular space]

51. Namalate symporter (MALt4)
   L-Malate [extracellular space] + Sodium [extracellular space] -> L-Malate [cytosol] + Sodium [cytosol]
   Genes: WP_060470620.1

52. Maltose transport via ABC system (MALTabc), EC 3.6.3.19
   ATP [cytosol] + H2O [cytosol] + Maltose [extracellular space] -> ADP [cytosol] + H+ [cytosol] + Maltose [cytosol] + Phosphate [cytosol]
   Genes: (DQL78_RS08510 and WP_060470750.1 and WP_060470829.1) or (DQL78_RS03265 and DQL78_RS03270 and WP_047241632.1) or (WP_047242727.1 and WP_060470750.1 and WP_060470751.1) or (DQL78_RS09375 and WP_047242727.1 and WP_060470750.1 and WP_060470751.1)

53. MALTHPabc
   ATP [cytosol] + H2O [cytosol] + Maltoheptaose [extracellular space] -> ADP [cytosol] + H+ [cytosol] + Maltoheptaose [cytosol] + Phosphate [cytosol]

54. MAN1P transport inout via proton symport (MAN1Pt6)
   H+ [extracellular space] + D-Mannose 1-phosphate [extracellular space] <-> H+ [cytosol] + D-Mannose 1-phosphate [cytosol]

55. L-methionine transport via ABC system (METabc)
   ATP [cytosol] + H2O [cytosol] + L-Methionine [extracellular space] -> ADP [cytosol] + H+ [cytosol] + L-Methionine [cytosol] + Phosphate [cytosol]
   Genes: DQL78_RS03940 and WP_047241797.1 and WP_047241798.1

56. L methionine S oxide transport via ABC system (METSabc)
   ATP [cytosol] + H2O [cytosol] + L Methionine S oxide [extracellular space] -> ADP [cytosol] + H+ [cytosol] + Phosphate [cytosol] + L Methionine S oxide [cytosol]
   Genes: DQL78_RS03940 and WP_047241797.1 and WP_047241798.1

57. Magnesium transport via ABC system (MG2abc), EC 3.6.3.2
   ATP [cytosol] + H2O [cytosol] + Magnesium [extracellular space] -> ADP [cytosol] + H+ [cytosol] + Magnesium [cytosol] + Phosphate [cytosol]
   Genes: WP_047242017.1

58. Magnesium transport in/out via permease (no H+) (MGt5)
   Magnesium [extracellular space] -> Magnesium [cytosol]
   Genes: WP_047334121.1

59. Manganese transport via ABC system (MNabc), EC 3.6.3.35
   ATP [cytosol] + H2O [cytosol] + Mn2+ [extracellular space] -> ADP [cytosol] + H+ [cytosol] + Mn2+ [cytosol] + Phosphate [cytosol]
   Genes: WP_047242855.1

60. Manganese transport in via proton symport (MNt2)
   H+ [extracellular space] + Mn2+ [extracellular space] -> H+ [cytosol] + Mn2+ [cytosol]
   Genes: WP_060470749.1

61. Nitrite transport in via proton symport, reversible (NO2t2r)
   H+ [extracellular space] + Nitrite [extracellular space] <-> H+ [cytosol] + Nitrite [cytosol]
   Genes: DQL78_RS10615

62. O-antigen unit (O5) translocase (OAO5t3pp)
   H+ [periplasm] + Undecaprenyl diphosphate galactose-rhamnose-mannose-abequose-acetyl [cytosol] -> H+ [cytosol] + Undecaprenyl diphosphate galactose-rhamnose-mannose-abequose-acetyl [periplasm]

63. O-antigen unit (O5) translocase (OAO5t3ex)
   Undecaprenyl diphosphate galactose-rhamnose-mannose-abequose-acetyl [periplasm] -> Undecaprenyl diphosphate galactose-rhamnose-mannose-abequose-acetyl [extracellular space]

64. Octadecanoate transport via proton symport (OCDCAt2pp)
   H+ [periplasm] + Octadecanoate (n-C18:0) [periplasm] -> H+ [cytosol] + Octadecanoate (n-C18:0) [cytosol]

65. Octadecenoate transport via proton symport (OCDCEAt2pp)
   H+ [periplasm] + Octadecenoate (n-C18:1) [periplasm] -> H+ [cytosol] + Octadecenoate (n-C18:1) [cytosol]

66. Phosphate transport via ABC system (PIabc), EC 3.6.3.27
   ATP [cytosol] + H2O [cytosol] + Phosphate [extracellular space] -> ADP [cytosol] + H+ [cytosol] + 2 Phosphate [cytosol]
   Genes: WP_060470334.1 or (pstA and WP_047335092.1 and WP_047341477.1 and WP_060470334.1)

67. L-proline transport via ABC system (PROabc)
   ATP [cytosol] + H2O [cytosol] + L-Proline [extracellular space] -> ADP [cytosol] + H+ [cytosol] + Phosphate [cytosol] + L-Proline [cytosol]
   Genes: DQL78_RS10190 and DQL78_RS10185

68. Raffinose transport in via proton symport (RAFFINt2)
   H+ [extracellular space] + Raffinose [extracellular space] -> H+ [cytosol] + Raffinose [cytosol]

69. D-ribose transport via ABC system (RIBabc), EC 3.6.3.17
   ATP [cytosol] + H2O [cytosol] + D-Ribose [extracellular space] -> ADP [cytosol] + H+ [cytosol] + Phosphate [cytosol] + D-Ribose [cytosol]
   Genes: rbsD and WP_047341081.1

70. Riboflavin transport in via proton symport (RIBFLVt2)
   H+ [extracellular space] + Riboflavin [extracellular space] -> H+ [cytosol] + Riboflavin [cytosol]
   Genes: WP_060470873.1

71. Salicin transport via PEP:Pyr PTS (SALCpts)
   Phosphoenolpyruvate [cytosol] + Salicin [extracellular space] -> Pyruvate [cytosol] + Salicin 6-phosphate [cytosol]
   Genes: DQL78_RS08495 and DQL78_RS07060 and WP_060470525.1

72. L serine reversible transport via proton symport (SERt2r)
   H+ [extracellular space] + L-Serine [extracellular space] <-> H+ [cytosol] + L-Serine [cytosol]
   Genes: DQL78_RS09455

73. Spermidine transport via ABC system (SPMDabc), EC 3.6.3.31
   ATP [cytosol] + H2O [cytosol] + Spermidine [extracellular space] -> ADP [cytosol] + H+ [cytosol] + Phosphate [cytosol] + Spermidine [cytosol]
   Genes: DQL78_RS03840 and DQL78_RS03845 and DQL78_RS03830 and WP_060470309.1

74. Sulfur diffusion (St)
   Sulfur [extracellular space] <-> Sulfur [cytosol]
   Genes: none (spontaneous)

75. Sucrose transport via PEP:Pyr PTS (SUCpts)
   Phosphoenolpyruvate [cytosol] + Sucrose [extracellular space] -> Pyruvate [cytosol] + Sucrose 6-phosphate [cytosol]
   Genes: DQL78_RS07060 and WP_047242617.1 and WP_060470525.1

76. Sulfoacetate transport via ABC system (SULAabc)
   ATP [cytosol] + H2O [cytosol] + Sulfoacetate [extracellular space] -> ADP [cytosol] + H+ [cytosol] + Phosphate [cytosol] + Sulfoacetate [cytosol]

77. Tartrate/succinate antiporter (TARTRt7)
   Succinate [cytosol] + L-tartrate [extracellular space] <-> L-tartrate [cytosol] + Succinate [extracellular space]

78. Thymidine transport in via proton symport (THMDt2)
   H+ [extracellular space] + Thymidine [extracellular space] -> H+ [cytosol] + Thymidine [cytosol]
   Genes: DQL78_RS09480

79. Thymine transport inout via proton symport (THMt6)
   H+ [extracellular space] + Thymine [extracellular space] <-> H+ [cytosol] + Thymine [cytosol]

80. Tetradecanoate transport via proton symport (TTDCAt2pp)
   H+ [periplasm] + Tetradecanoate (n-C14:0) [periplasm] -> H+ [cytosol] + Tetradecanoate (n-C14:0) [cytosol]

81. Uracil transport in via proton symport (URAt2)
   H+ [extracellular space] + Uracil [extracellular space] -> H+ [cytosol] + Uracil [cytosol]
   Genes: WP_060470469.1

82. Urate permease (URATEt_1)
   H+ [extracellular space] + Urate [extracellular space] <-> H+ [cytosol] + Urate [cytosol]
   Genes: WP_047341000.1

83. L-valine transport via ABC system (VALabc)
   ATP [cytosol] + H2O [cytosol] + L-Valine [extracellular space] -> ADP [cytosol] + H+ [cytosol] + Phosphate [cytosol] + L-Valine [cytosol]
   Genes: DQL78_RS04140 and WP_047241774.1 and WP_047241775.1 and WP_047241776.1 and WP_047241777.1

84. L valine reversible transport via proton symport (VALt2r)
   H+ [extracellular space] + L-Valine [extracellular space] <-> H+ [cytosol] + L-Valine [cytosol]
   Genes: WP_047242211.1 or WP_080961474.1

85. Xanthine transport in via proton symport (XANt2)
   H+ [extracellular space] + Xanthine [extracellular space] -> H+ [cytosol] + Xanthine [cytosol]
   Genes: WP_047341000.1

86. Zinc transport via ABC system (ZNabc), EC 3.6.3.5
   ATP [cytosol] + H2O [cytosol] + Zinc [extracellular space] -> ADP [cytosol] + H+ [cytosol] + Phosphate [cytosol] + Zinc [cytosol]
   Genes: WP_047242855.1 or (DQL78_RS11200 and DQL78_RS11195 and WP_047242628.1)

87. Copper transport via ABC system (Cuabc), EC 3.6.3.4
   ATP [cytosol] + H2O [cytosol] + Cu2+ [extracellular space] -> ADP [cytosol] + Cu2+ [cytosol] + H+ [cytosol] + Phosphate [cytosol]

88. Copper export via ATPase (Cut1), EC 3.6.3.4
   ATP [cytosol] + Cu2+ [cytosol] + H2O [cytosol] -> ADP [cytosol] + H+ [cytosol] + Phosphate [cytosol] + Cu2+ [extracellular space]
   Genes: WP_060470553.1

89. Formate transport in via proton symport (FORt2)
   Formate [extracellular space] + H+ [extracellular space] -> Formate [cytosol] + H+ [cytosol]
   Genes: DQL78_RS10615

90. Formate transport out via proton antiport (FORt3)
   Formate [cytosol] + H+ [extracellular space] -> H+ [cytosol] + Formate [extracellular space]
   Genes: DQL78_RS10615